Lactobacillus sp. HMSC075D02 (Tjmoutinho/Lactobacillus): Citrate cycle (TCA cycle)
Organism: Lactobacillus sp. HMSC075D02
3 reactions and 2 genes.
The model file names no subsystems; reactions are grouped by the subsystem or pathway that their identifiers have in BiGG, VMH, KEGG or MetaCyc, so a group may be only a fragment of its pathway.

1. (S)-malate hydro-lyase (fumarate-forming) (rxn00799_c), EC 4.2.1.2
   L-Malate <-> H2O + Fumarate  (cytosol)
   Genes: 1739469_._3_._peg_._1872

2. 3-Carboxy-1-hydroxypropyl-ThPP:lipoamde (rxn02376_c), EC 1.2.4.2
   Lipoamide + 3-Carboxy-1-hydroxypropyl-ThPP <-> TPP + S-Succinyldihydrolipoamide  (cytosol)
   Genes: 1739469_._3_._peg_._286

3. 2-Oxoglutarate:Thiamin diphosphate 2-oxidoreductase(decarboxylating (rxn00441_c), EC 1.2.4.2
   2-Oxoglutarate + TPP + H+ -> CO2 + 3-Carboxy-1-hydroxypropyl-ThPP  (cytosol)
   Genes: 1739469_._3_._peg_._286